One subsystem of IAI1 (PaulineGHG/aucomana), a genome-scale metabolic model of an organism or community that the file does not name: 3 reactions and 11 genes.

reaction | equation | compartment | EC | gene rule | PMID
alcohol dehydrogenase, 1-propanol preferring | ethanol + NAD+ <-> acetaldehyde + NADH + H+ | cytosol | - | (ECIAI1_2909) or (ECIAI1_0327) or (ECIAI1_3396) or (ECIAI1_1259) or (ECIAI1_1482) or (ECIAI1_2501) or (ECIAI1_3757) or (ECIAI1_0584) or (ECIAI1_0357) | -
gamma-Glu-gamma-aminobutyraldehyde dehydrogenase, NAD(P)H-dependent | acetaldehyde + H2O + NAD+ -> NADH + 2 H+ + acetate | cytosol | - | ECIAI1_1325 | -
acetyl-CoA synthetase | CoA + ATP + acetate -> acetyl-CoA + diphosphate + AMP | cytosol | - | ECIAI1_4302 | -

Subsystem: ethanol degradation II